One subsystem of Clostridium_18 (cgj-tang/MAMBO_MCMC_run), a genome-scale metabolic model of Clostridium novyi NT: 6 reactions and 4 genes.
The model file names no subsystems; reactions are grouped by the subsystem or pathway that their identifiers have in BiGG, VMH, KEGG or MetaCyc, so a group may be only a fragment of its pathway.

1. UDP N acetylmuramoyl L alanyl D glutamate L lysine gamma ligase ADP forming, EC 6.3.2.7
   ATP + L-Lysine + UDP-N-acetylmuramoyl-L-alanyl-D-glutamate ⇌ ADP + Phosphate + H+ + UDP-N-acetylmuramoyl-L-alanyl-D-glutamyl-L-lysine  (cytosol_0)
   Genes: fig|386415.7.peg.764

2. Undecaprenyl-diphosphate phosphohydrolase, EC 3.6.1.27
   H2O + Bactoprenyl diphosphate → Phosphate + 2 H+ + Undecaprenylphosphate  (cytosol_0)
   Genes: fig|386415.7.peg.1693

3. UDPMurAcoyl L Ala D gamma Glu L Lys D Ala D Ala undecaprenyl phosphate phospho N acetylmuramoyl pentapeptide transferase, EC 2.7.8.13
   Undecaprenylphosphate + UDPMurAc(oyl-L-Ala-D-gamma-Glu-L-Lys-D-Ala-D-Ala) ⇌ UMP + MurAc(oyl-L-Ala-D-gamma-Glu-L-Lys-D-Ala-D-Ala)-diphospho- undecaprenol  (cytosol_0)
   Genes: fig|386415.7.peg.1041

4. UDP N acetylmuramoyl L alanyl gamma D glutamyl meso 2 6 diaminopimeloyl D alanyl D alanine undecaprenyl phosphate phospho N acetylmuramoyl pentapeptide transferase, EC 2.7.8.13
   Undecaprenylphosphate + UDP-N-acetylmuramoyl-L-alanyl-D-glutamyl-6-carboxy-L-lysyl-D-alanyl- D-alanine ⇌ UMP + Undecaprenyl-diphospho-N-acetylmuramoyl-L-alanyl-D-glutamyl-meso-2-6-diaminopimeloyl-D-alanyl-D-alanine  (cytosol_0)
   Genes: fig|386415.7.peg.1041

5. UDP N acetyl D glucosamine undecaprenyl diphospho N acetylmuramoyl L alanyl gamma D glutamyl meso 2 6 diaminopimeloyl D alanyl D alanine 4 beta N acetylglucosaminlytransferase, EC 2.4.1.227
   UDP-N-acetylglucosamine + Undecaprenyl-diphospho-N-acetylmuramoyl-L-alanyl-D-glutamyl-meso-2-6-diaminopimeloyl-D-alanyl-D-alanine ⇌ UDP + Undecaprenyl-diphospho-N-acetylmuramoyl--N-acetylglucosamine-L-ala-D-glu-meso-2-6-diaminopimeloyl-D-ala-D-ala  (cytosol_0)
   Genes: fig|386415.7.peg.1415

6. UDP N acetyl D glucosamine N acetyl alpha D muramyloyl L Ala gamma D Glu L Lys D Ala D Ala diphosphoundecaprenol 4 beta N acetylglucosaminlytransferase, EC 2.4.1.227
   UDP-N-acetylglucosamine + MurAc(oyl-L-Ala-D-gamma-Glu-L-Lys-D-Ala-D-Ala)-diphospho- undecaprenol ⇌ UDP + Undecaprenyl-diphospho-N-acetylmuramoyl-(N-acetylglucosamine)-L-alanyl-gamma-D-glutamyl-L-lysyl-D-alanyl-D-alanine  (cytosol_0)
   Genes: fig|386415.7.peg.1415

Genes: fig|386415.7.peg.1415, fig|386415.7.peg.1041, fig|386415.7.peg.764, fig|386415.7.peg.1693

Subsystem: Peptidoglycan biosynthesis